Citrate cycle (TCA cycle) - Streptomyces sp. WP-1
KEGG pathway strw00020
Organism: Streptomyces sp. WP-1 (Prokaryotes > Bacteria > Actinomycetota > Streptomyces)
Genes are placed on KEGG's reference pathway by orthology. The organism may not use every step.
Only part of this genome's gene assignments is listed here.
Class: Metabolism > Carbohydrate metabolism

Citrate cycle, first carbon oxidation, oxaloacetate => 2-oxoglutarate (module M00010, complete in this genome)
(1) Oxaloacetate + Acetyl-CoA <=> Citrate. Citrate + CoA <=> Acetyl-CoA + H2O + Oxaloacetate (R00351, EC 2.3.3.1). Catalysed by citrate synthase: QHG49_09515, QHG49_33020, QHG49_33045.
(2) Citrate <=> Isocitrate. Citrate <=> cis-Aconitate + H2O (R01325, EC 4.2.1.3). Catalysed by aconitate hydratase A / 2-methylisocitrate dehydratase: acnA (QHG49_08505). Then: Isocitrate <=> cis-Aconitate + H2O (R01900, EC 4.2.1.3). Catalysed by aconitate hydratase A / 2-methylisocitrate dehydratase: acnA. Alternatively: Citrate <=> Isocitrate (R01324, EC 4.2.1.3). Catalysed by aconitate hydratase A / 2-methylisocitrate dehydratase: acnA.
(3) Isocitrate => 2-Oxoglutarate. Isocitrate + NADP+ <=> Oxalosuccinate + NADPH + H+ (R01899, EC 1.1.1.42). Catalysed by isocitrate dehydrogenase: QHG49_05035. Then: Oxalosuccinate <=> 2-Oxoglutarate + CO2 (R00268, EC 1.1.1.42). Catalysed by isocitrate dehydrogenase: QHG49_05035. Alternatively: Isocitrate + NADP+ <=> 2-Oxoglutarate + CO2 + NADPH + H+ (R00267, EC 1.1.1.42). Catalysed by isocitrate dehydrogenase: QHG49_05035.

Pyruvate oxidation, pyruvate => acetyl-CoA (module M00307, complete in this genome)
(1) Pyruvate + Thiamin diphosphate => 2-(alpha-Hydroxyethyl)thiamine diphosphate. Pyruvate + Thiamin diphosphate <=> 2-(alpha-Hydroxyethyl)thiamine diphosphate + CO2 (R00014, EC 1.2.4.1). Catalysed by pyruvate dehydrogenase E1 component: aceE (QHG49_24215), aceE (QHG49_25220).
(2) 2-(alpha-Hydroxyethyl)thiamine diphosphate + Enzyme N6-(lipoyl)lysine <=> [Dihydrolipoyllysine-residue acetyltransferase] S-acetyldihydrolipoyllysine + Thiamin diphosphate (R03270, EC 1.2.4.1). Catalysed by pyruvate dehydrogenase E1 component: aceE.
(3) [Dihydrolipoyllysine-residue acetyltransferase] S-acetyldihydrolipoyllysine <=> Acetyl-CoA + Enzyme N6-(dihydrolipoyl)lysine. Acetyl-CoA + Enzyme N6-(dihydrolipoyl)lysine <=> CoA + [Dihydrolipoyllysine-residue acetyltransferase] S-acetyldihydrolipoyllysine (R02569, EC 2.3.1.12). Catalysed by pyruvate dehydrogenase E2 component (dihydrolipoyllysine-residue acetyltransferase): sucB (QHG49_25230).
* Alternative to steps 1-3: Pyruvate => Acetyl-CoA. Pyruvate + CoA + NAD+ <=> Acetyl-CoA + CO2 + NADH + H+ (R00209, EC 1.2.1.104). Catalysed by pyruvate dehydrogenase E1 component: aceE; dihydrolipoyl dehydrogenase: lpdA (QHG49_25235); pyruvate dehydrogenase E2 component (dihydrolipoyllysine-residue acetyltransferase): sucB. Alternatively: 2 Reduced ferredoxin + Acetyl-CoA + CO2 + 2 H+ <=> 2 Oxidized ferredoxin + Pyruvate + CoA (R01196, EC 1.2.7.11). Catalysed by 2-oxoglutarate/2-oxoacid ferredoxin oxidoreductase subunit alpha: QHG49_14985; 2-oxoglutarate/2-oxoacid ferredoxin oxidoreductase subunit beta: QHG49_14990.
(4) Enzyme N6-(dihydrolipoyl)lysine <=> Enzyme N6-(lipoyl)lysine. Enzyme N6-(dihydrolipoyl)lysine + NAD+ <=> Enzyme N6-(lipoyl)lysine + NADH + H+ (R07618, EC 1.8.1.4). Catalysed by dihydrolipoyl dehydrogenase: lpdA.

Citrate cycle (TCA cycle, Krebs cycle) (module M00009, partly present)
(1) Acetyl-CoA + Oxaloacetate <=> Citrate. Reaction R00351 (QHG49_09515, QHG49_33020, QHG49_33045), as in step 1 of module M00010.
(2) Citrate <=> Isocitrate. Reaction R01325 (acnA), as in step 2 of module M00010. Then: Reaction R01900 (acnA), as in step 2 of module M00010. Alternatively: Reaction R01324 (acnA), as in step 2 of module M00010.
(3) Isocitrate => 2-Oxoglutarate. Reaction R01899 (QHG49_05035), as in step 3 of module M00010. Then: Reaction R00268 (QHG49_05035), as in step 3 of module M00010. Alternatively: Reaction R00267 (QHG49_05035), as in step 3 of module M00010.
(4) 2-Oxoglutarate + Enzyme N6-(lipoyl)lysine => [Dihydrolipoyllysine-residue succinyltransferase] S-succinyldihydrolipoyllysine. Reaction R00621 then R03316 or R01700.
(5) [Dihydrolipoyllysine-residue succinyltransferase] S-succinyldihydrolipoyllysine <=> Succinyl-CoA + Enzyme N6-(dihydrolipoyl)lysine. Reaction R02570.
(6) Enzyme N6-(dihydrolipoyl)lysine <=> Enzyme N6-(lipoyl)lysine. Reaction R07618 (lpdA), as in step 4 of module M00307.
* Alternative to steps 4-5: 2-Oxoglutarate <=> Succinyl-CoA. 2 Reduced ferredoxin + Succinyl-CoA + CO2 + 2 H+ <=> 2 Oxidized ferredoxin + 2-Oxoglutarate + CoA (R01197, EC 1.2.7.11, 1.2.7.3). Catalysed by 2-oxoglutarate/2-oxoacid ferredoxin oxidoreductase subunit alpha: QHG49_14985; 2-oxoglutarate/2-oxoacid ferredoxin oxidoreductase subunit beta: QHG49_14990.
(7) Succinyl-CoA <=> Succinate. ATP + Succinate + CoA <=> ADP + Orthophosphate + Succinyl-CoA (R00405, EC 6.2.1.5). Catalysed by succinyl-CoA synthetase alpha subunit: sucD (QHG49_14150); succinyl-CoA synthetase beta subunit: sucC (QHG49_14155).
(8) Succinate <=> Fumarate. Reaction R02164.
(9) Fumarate <=> (S)-Malate. Reaction R01082.
(10) (S)-Malate => Oxaloacetate. Reaction R00342 or R00361.

Further reactions
* Oxaloacetate => Phosphoenolpyruvate. GTP + Oxaloacetate <=> GDP + Phosphoenolpyruvate + CO2 (R00431, EC 4.1.1.32). Catalysed by phosphoenolpyruvate carboxykinase (GTP): QHG49_13450.
* Oxaloacetate => Phosphoenolpyruvate. ITP + Oxaloacetate <=> IDP + Phosphoenolpyruvate + CO2 (R00726, EC 4.1.1.32). Catalysed by phosphoenolpyruvate carboxykinase (GTP): QHG49_13450.

Modules complete in this genome
* Citrate cycle, first carbon oxidation, oxaloacetate => 2-oxoglutarate (M00010)
* Citrate cycle, second carbon oxidation, 2-oxoglutarate => oxaloacetate (M00011)
* Gluconeogenesis, oxaloacetate => fructose-6P (M00003)
* Pyruvate oxidation, pyruvate => acetyl-CoA (M00307)
* Methylcitrate cycle (M00982)
